Inositol phosphate metabolism in an organism or community that the file does not name
Subsystem of SRR9206150.asm1 (Gibbons-Lab/2021_microbiome_course_data), a genome-scale metabolic model of an organism or community that the file does not name. It holds 3 reactions and 3 genes.
The model file names no subsystems; reactions are grouped by the subsystem or pathway that their identifiers have in BiGG, VMH, KEGG or MetaCyc, so a group may be only a fragment of its pathway.

1. Myo Inositol 1 phosphate synthase (MI1PS), EC 5.5.1.4
   D-Glucose 6-phosphate -> 1D-myo-Inositol 1-phosphate  (cytosol)
   Genes: k141_22_42 or k141_93_15

2. 1D-myo-inositol-3-phosphate lyase (isomerizing) (MI3PS), EC 5.5.1.4
   D-Glucose 6-phosphate <-> 1D-myo-Inositol 3-phosphate  (cytosol)
   Genes: k141_93_15

3. 1D-myo-Inositol 3-phosphate phosphohydrolase (MI3PP), EC 3.1.3.25
   H2O + 1D-myo-Inositol 3-phosphate -> Myo-Inositol + Phosphate  (cytosol)
   Genes: k141_83_42

Genes: k141_22_42, k141_93_15, k141_83_42